One subsystem of bin12.fa_assembly.RAST.mdl (vicru93/Community-scale-metabolic-modelling-in-AD), a genome-scale metabolic model of an organism or community that the file does not name: 13 reactions and 9 genes.
The model file names no subsystems; reactions are grouped by the subsystem or pathway that their identifiers have in BiGG, VMH, KEGG or MetaCyc, so a group may be only a fragment of its pathway.

1. 2,3-Dihydroxy-3-methylbutanoate hydro-lyase, EC 4.2.1.9
   2,3-Dihydroxy-isovalerate -> H2O + 3-Methyl-2-oxobutanoate  (cytosol)
   Genes: bin12.fa_assembly.RAST.CDS.2139_mRNA and bin12.fa_assembly.RAST.CDS.2139

2. 5,10-Methylenetetrahydrofolate:3-methyl-2-oxobutanoate hydroxymethyltransferase, EC 2.1.2.11
   H2O + 3-Methyl-2-oxobutanoate + 5-10-Methylenetetrahydrofolate -> Tetrahydrofolate + 2-Dehydropantoate  (cytosol)

3. (R)-Pantoate:NADP+ 2-oxidoreductase, EC 1.1.1.169
   2-Dehydropantoate + NADPH + H+ -> NADP + Pantoate  (cytosol)

4. Pantothenate amidohydrolase, EC 3.5.1.22
   Pantoate + beta-Alanine -> PAN + H2O  (cytosol)

5. ATP:pantothenate 4'-phosphotransferase, EC 2.7.1.33
   ATP + PAN -> ADP + H+ + 4-phosphopantothenate  (cytosol)

6. (R)-4'-Phosphopantothenate:L-cysteine ligase, EC 6.3.2.5
   CTP + L-Cysteine + 4-phosphopantothenate -> PPi + CMP + 2 H+ + (R)-4'-Phosphopantothenoyl-L-cysteine  (cytosol)
   Genes: bin12.fa_assembly.RAST.CDS.300

7. N-[(R)-4'-Phosphopantothenoyl]-L-cysteine carboxy-lyase, EC 4.1.1.36
   H+ + (R)-4'-Phosphopantothenoyl-L-cysteine -> CO2 + Phosphopantetheine  (cytosol)
   Genes: bin12.fa_assembly.RAST.CDS.300

8. ATP:pantetheine-4'-phosphate adenylyltransferase, EC 2.7.7.3
   ATP + Phosphopantetheine -> PPi + Dephospho-CoA  (cytosol)
   Genes: bin12.fa_assembly.RAST.CDS.2456 and bin12.fa_assembly.RAST.CDS.2456_mRNA

9. ATP:dephospho-CoA 3'-phosphotransferase, EC 2.7.1.24
   ATP + Dephospho-CoA -> ADP + CoA + H+  (cytosol)
   Genes: bin12.fa_assembly.RAST.CDS.2273 and bin12.fa_assembly.RAST.CDS.2273_mRNA

10. acyl carrier protein synthase, mitochondrial
   Adenosine 3-5-bisphosphate + 2 H+ + Phosphopantetheine -> H2O + CoA  (cytosol)

11. (R)-4'-Phosphopantothenate:L-cysteine ligase, EC 6.3.2.51, 6.3.2.5
   ATP + L-Cysteine + 4-phosphopantothenate -> PPi + AMP + 2 H+ + (R)-4'-Phosphopantothenoyl-L-cysteine  (cytosol)
   Genes: bin12.fa_assembly.RAST.CDS.300

12. (R)-4-phosphopantoate:beta-alanine ligase (AMP-forming), EC 6.3.2.36
   ATP + beta-Alanine + (2R)-2-hydroxy-3,3-dimethyl-4-(phosphonatooxy)butanoate -> PPi + AMP + 2 H+ + 4-phosphopantothenate  (cytosol)
   Genes: bin12.fa_assembly.RAST.CDS.2274 and bin12.fa_assembly.RAST.CDS.2274_mRNA

13. CoA:apo-[acyl-carrier-protein] pantetheinephosphotransferase, EC 2.7.8.-, 2.7.8.7
   CoA + apo-ACP -> Adenosine 3-5-bisphosphate + ACP  (cytosol)

Genes: bin12.fa_assembly.RAST.CDS.300, bin12.fa_assembly.RAST.CDS.2139_mRNA, bin12.fa_assembly.RAST.CDS.2139, bin12.fa_assembly.RAST.CDS.2273, bin12.fa_assembly.RAST.CDS.2273_mRNA, bin12.fa_assembly.RAST.CDS.2456, bin12.fa_assembly.RAST.CDS.2456_mRNA, bin12.fa_assembly.RAST.CDS.2274, bin12.fa_assembly.RAST.CDS.2274_mRNA

Subsystem: Pantothenate and CoA biosynthesis